One subsystem of GCA_000026225.1 (dienerlab/2026_strain_course), a genome-scale metabolic model of an organism or community that the file does not name: 9 reactions and 7 genes.

reaction | equation | compartment | EC | gene rule | PMID
ATP:glycerol 3-phosphotransferase | ATP + Glycerol -> H+ + ADP + Glycerol-3-phosphate | cytosol | 2.7.1.30 | CU928158_2_2390 or CU928158_2_3633 | -
glycerol-3-phosphate dehydrogenase (menaquinone 7) | Glycerol-3-phosphate + Menaquinone 7 -> Glycerone-phosphate + mql7 | cytosol | 1.1.5.3 | CU928158_2_858 and CU928158_2_859 and CU928158_2_860 | -
sn-glycerol 3-phosphate:ubiquinone-8 oxidoreductase | Glycerol-3-phosphate + Ubiquinone-8 -> Glycerone-phosphate + Ubiquinol-8 | cytosol | 1.1.5.3 | CU928158_2_858 and CU928158_2_859 and CU928158_2_860 | -
glycerol-3-phosphate dehydrogenase (menaquinone-8) | Glycerol-3-phosphate + Menaquinone 8 -> Glycerone-phosphate + Menaquinol 8 | cytosol | 1.1.5.3 | CU928158_2_858 and CU928158_2_859 and CU928158_2_860 | -
anaerobic glycerol-3-phosphate dehydrogenase | Glycerol-3-phosphate + 2-Demethylmenaquinone 8 -> Glycerone-phosphate + 2-Demethylmenaquinol 8 | cytosol | 1.1.5.3 | CU928158_2_858 and CU928158_2_859 and CU928158_2_860 | -
glycerol-3-phosphate dehydrogenase (methylmenaquinone 7) | Glycerol-3-phosphate + methylmenaquinone 7 -> Glycerone-phosphate + methymenaquinol 7 | cytosol | 1.1.5.3 | CU928158_2_858 and CU928158_2_859 and CU928158_2_860 | -
sn-glycerol 3-phosphate:ubiquinone oxidoreductase | Glycerol-3-phosphate + Q -> Glycerone-phosphate + QH2 | cytosol | 1.1.5.3 | CU928158_2_858 and CU928158_2_859 and CU928158_2_860 | -
sn-glycerol 3-phosphate:quinone oxidoreductase | Glycerol-3-phosphate + Chinone -> Glycerone-phosphate + Quinol | cytosol | 1.1.5.3 | CU928158_2_858 and CU928158_2_859 and CU928158_2_860 | -
glycerol transport in/out via diffusion reversible | Glycerol [cytosol] <-> Glycerol [extracellular space] | several | - | CU928158_2_1898 or CU928158_2_3632 | -

Subsystem: glycerol degradation I